One subsystem of 16bestgem Thalassiosira pseudonana, a genome-scale metabolic model of Thalassiosira pseudonana: 6 reactions and 7 genes.

1. GTP 8,9-lyase (cyclic pyranopterin monophosphate-forming)
   S-adenosyl-L-methionine + GTP + a reduced two electron carrier → (8S)-3',8-cyclo-7,8-dihydroguanosine 5'-triphosphate + L-methionine + 5'-deoxyadenosine + an oxidized electron carrier + H+  (cytosol)
   Genes: (THAPSDRAFT_9118) or (THAPSDRAFT_39516)

2. RXN-17809
   (8S)-3',8-cyclo-7,8-dihydroguanosine 5'-triphosphate → cyclic pyranopterin phosphate + diphosphate  (cytosol)
   Genes: (THAPSDRAFT_9118) or (THAPSDRAFT_39516)

3. MPT synthase
   cyclic pyranopterin phosphate + 2 a thiocarboxylated + H2O → molybdopterin + 2 a small subunit of molybdopterin synthase + 4 H+  (cytosol)
   Genes: THAPS_38193

4. ATP:molybdopterin-synthase adenylyltransferase
   a small subunit of molybdopterin synthase + ATP + H+ → a carboxy-adenylated + diphosphate  (cytosol)
   Genes: (THAPSDRAFT_261602) or (THAPSDRAFT_35049) or (THAPSDRAFT_35049 and THAPSDRAFT_261602)

5. Cnx5 (gene name)
   a carboxy-adenylated + a [molybdopterin synthase sulfurtransferase]-S-sulfanyl-L-cysteine + a reduced two electron carrier → a thiocarboxylated + a [molybdopterin synthase sulfurtransferase]-L-cysteine + AMP + an oxidized electron carrier + H+  (cytosol)
   Genes: (THAPSDRAFT_35049) or (THAPSDRAFT_261602) or (THAPSDRAFT_35049 and THAPSDRAFT_261602)

6. cysteine desulfurase
   L-cysteine + a [molybdopterin synthase sulfurtransferase]-L-cysteine → L-alanine + a [molybdopterin synthase sulfurtransferase]-S-sulfanyl-L-cysteine  (cytosol)
   Genes: (THAPSDRAFT_240) or (THAPSDRAFT_21685)

Genes: THAPSDRAFT_261602, THAPSDRAFT_35049, THAPSDRAFT_9118, THAPSDRAFT_39516, THAPSDRAFT_240, THAPSDRAFT_21685, THAPS_38193

Subsystem: molybdopterin biosynthesis